EMBL GEMs Anaerostipes hadrus BPB5: Methionine Metabolism
Organism: Anaerostipes hadrus BPB5
20 reactions and 14 genes.
The model file names no subsystems; reactions are grouped by the subsystem or pathway that their identifiers have in BiGG, VMH, KEGG or MetaCyc, so a group may be only a fragment of its pathway.

- Acetyl-CoA + L-Homoserine <-> CoA + O Acetyl L homoserine in the cytosol. Homoserine O trans acetylase (EC 2.3.1.31), encoded by WP_008390569.1 or RBI15_RS08635 [WP_008391393_1].
- Hydrogen sulfide + O Acetyl L homoserine -> Acetate + H+ + L-Homocysteine in the cytosol. O acetylhomoserine  thiol  lyase (EC 2.5.1.49), encoded by RBI15_RS08635 [WP_008391393_1] or WP_009204697.1 or WP_077325154.1.
- L-Homocysteine + L-Serine -> L-Cystathionine + H2O in the cytosol. Cystathionine beta synthase (EC 4.2.1.22), encoded by RBI15_RS04280 [WP_055072811_1].
- L-Cystathionine + H2O -> 2-Oxobutanoate + L-Cysteine + Ammonium in the cytosol. Cystathionine g lyase (EC 4.4.1.1), encoded by WP_009204697.1.
- L-Cysteine + O Acetyl L homoserine -> Acetate + L-Cystathionine + H+ in the cytosol. Metb1 (EC 2.5.1.48), encoded by WP_009204697.1.
- L-Cystathionine + H2O -> L-Homocysteine + Ammonium + Pyruvate in the cytosol. Cystathionine b-lyase (EC 4.4.1.8), encoded by WP_009204697.1 or WP_077327437.1.
- S-Adenosyl-L-methionine + L-Homocysteine -> S-Adenosyl-L-homocysteine + H+ + L-Methionine in the cytosol. Homocysteine S-methyltransferase (EC 2.1.1.10), encoded by WP_077327787.1.
- S-Adenosyl-L-homocysteine + H2O -> Adenine + S-Ribosyl-L-homocysteine in the cytosol. S-adenosylhomocysteine nucleosidase (EC 3.2.2.9), encoded by WP_055259554.1 or WP_077325688.1.
- S-Ribosyl-L-homocysteine -> 4,5-dihydroxy-2,3-pentanedione + L-Homocysteine in the cytosol. S-ribosylhomocysteine cleavage enzyme (EC 4.4.1.21), encoded by WP_044924225.1.
- 4,5-dihydroxy-2,3-pentanedione -> (2R,4S)-2-methyl-2,4-dihydroxydihydrofuran-3-one in the cytosol. 4,5-dihydroxy-2,3-pentanedione cyclization (spontaneous), spontaneous (no gene).
- H2O + (2R,4S)-2-methyl-2,4-dihydroxydihydrofuran-3-one -> (2R,4S)-2-methyl-2,3,3,4-tetrahydroxytetrahydrofuran in the cytosol. (2R,4S)-2-methyl-2,3,3,4-tetrahydroxytetrahydrofuran synthesis (spontaneous), spontaneous (no gene).
- 5-Methyltetrahydrofolate + L-Homocysteine -> H+ + L-Methionine + 5,6,7,8-Tetrahydrofolate in the cytosol. Methionine synthase (EC 2.1.1.13), encoded by WP_008391103.1 or WP_009204162.1 or WP_009204163.1.
- ATP + H2O + L-Methionine -> S-Adenosyl-L-methionine + Phosphate + Diphosphate in the cytosol. Methionine adenosyltransferase (EC 2.5.1.6), encoded by WP_055160616.1.
- S-Adenosyl-L-methionine + Cytosine <-> S-Adenosyl-L-homocysteine + H+ + 5-Methylcytosine in the cytosol. Cytosine 5 methyltransferase (EC 2.1.1.37), no gene assigned.
- H2O + L-Methionine -> 2-Oxobutanoate + Ammonium + Methanethiol in the cytosol. Methionine g lyase (EC 4.4.1.11), no gene assigned.
- L-Cysteine + O-Succinyl-L-homoserine -> L-Cystathionine + H+ + Succinate in the cytosol. O-succinylhomoserine lyase (L-cysteine) (EC 2.5.1.48), encoded by WP_009204697.1.
- L-Homoserine + Succinyl-CoA -> CoA + O-Succinyl-L-homoserine in the cytosol. Homoserine O-succinyltransferase (EC 2.3.1.46), encoded by WP_008390569.1.
- Hydrogen sulfide + O-Succinyl-L-homoserine -> L-Homocysteine + Succinate in the cytosol. O succinylhomoserine lyase  H2S (EC 2.5.1.-, 2.5.1.48), encoded by WP_009204697.1.
- Hydrogen sulfide + O-Succinyl-L-homoserine -> H+ + L-Homocysteine + Succinate in the cytosol. O-succinylhomoserine lyase (H2S) (EC 2.5.1.48), encoded by RBI15_RS08635 [WP_008391393_1] or WP_009204697.1.
- H2O + O-Succinyl-L-homoserine -> 2-Oxobutanoate + H+ + Ammonium + Succinate in the cytosol. O succinylhomoserine lyase  elimination   reversible (EC 4.2.99.9), encoded by WP_009204697.1.

Genes: WP_055259554.1, WP_077325688.1, RBI15_RS08635, WP_009204697.1, WP_077325154.1, WP_077327437.1, RBI15_RS04280, WP_077327787.1, WP_008390569.1, WP_055160616.1, WP_008391103.1, WP_009204162.1, WP_009204163.1, WP_044924225.1